AGORA2 Chlorobium phaeobacteroides DSM 266: Thiamine metabolism
Organism: Chlorobium phaeobacteroides DSM 266
7 reactions and 8 genes.

1. 4-amino-5-hydroxymethyl-2-methylpyrimidine synthetase
   5-amino-1-(5-phospho-D-ribosyl)imidazole + H2O => 4-Amino-5-hydroxymethyl-2-methylpyrimidine + glycolaldehyde + 0.5 O2 + phosphate  (cytosol)
   Genes: CPHA266_RS09585
   MetaNetX MNXR80464

2. hydroxymethylpyrimidine kinase (ATP), EC 2.7.1.49
   4-Amino-5-hydroxymethyl-2-methylpyrimidine + ATP => 4-Amino-2-methyl-5-phosphomethylpyrimidine + ADP + H+  (cytosol)
   Genes: CPHA266_RS07900
   MetaNetX MNXR2985

3. phosphomethylpyrimidine kinase, EC 2.7.4.7
   4-Amino-2-methyl-5-phosphomethylpyrimidine + ATP => 2-Methyl-4-amino-5-hydroxymethylpyrimidine diphosphate + ADP  (cytosol)
   Genes: CPHA266_RS07900
   MetaNetX MNXR69768

4. thiamine-phosphate diphosphorylase, EC 2.5.1.3
   2-Methyl-4-amino-5-hydroxymethylpyrimidine diphosphate + 4-Methyl-5-(2-phosphoethyl)-thiazole + H+ => Diphosphate + Thiamin monophosphate  (cytosol)
   Genes: CPHA266_RS07895
   MetaNetX MNXR55960

5. thiamine-phosphate kinase, EC 2.7.4.16
   ATP + Thiamin monophosphate => ADP + Thiamine diphosphate  (cytosol)
   Genes: CPHA266_RS01725

6. 4-amino-2-methyl-5-phosphomethylpyrimidine synthetase
   5-amino-1-(5-phospho-D-ribosyl)imidazole + H2O + NAD+ => 4-Amino-2-methyl-5-phosphomethylpyrimidine + 2 Formate + 3 H+ + NADH  (cytosol)
   MetaNetX MNXR68362

7. thiazole phosphate synthesis
   ATP + L-cysteine + 1-deoxy-D-xylulose 5-phosphate + L-tyrosine => 4-Hydroxy-benzyl alcohol + 4-Methyl-5-(2-phosphoethyl)-thiazole + L-alanine + AMP + CO2 + H2O + H+ + Diphosphate  (cytosol)
   Genes: CPHA266_RS03790 and CPHA266_RS03800 and CPHA266_RS03805 and unknown genes and CPHA266_RS12245
   MetaNetX MNXR69971

Genes: CPHA266_RS09585, CPHA266_RS07900, CPHA266_RS03790, CPHA266_RS03800, CPHA266_RS03805, CPHA266_RS12245, CPHA266_RS01725, CPHA266_RS07895